Exchange and demand reactions in an organism or community that the file does not name
Subsystem of iJP962_updated (auz107/DS_Lab), a genome-scale metabolic model of an organism or community that the file does not name. It holds 95 reactions.

Boundary reactions, extra_organism, both ways: H2O; Oxygen; Orthophosphate; CO2; Pyruvate; Iron; L-Glutamate; 2-Oxoglutarate; D-Glucose; Acetate; Manganese; Glycine; Zinc; L-Alanine; Succinate; L-Lysine; L-Aspartate; Sulfate; L-Arginine; L-Glutamine; L-Serine; Copper; L-Methionine; L-Ornithine; L-Tryptophan; L-Phenylalanine; H+; L-Tyrosine; Urea; Nitrite; D-Fructose; L-Cysteine; beta-Alanine; Uracil; Choline; Glycerol; D-Ribose; Fumarate; L-Leucine; D-Alanine; Putrescine; L-Histidine; L-Proline; (S)-Malate; L-Asparagine; 4-Hydroxybenzoate; Citrate; Cobalt; Benzoate; L-Valine; (S)-Lactate; L-Threonine; D-Glutamate; Potassium; Nitrate; Taurine; D-Gluconic acid; Glycolaldehyde; Nickel; Magnesium; Spermidine; L-Carnitine; Thiosulfate; 4-Aminobutanoate; Thiamin; Cytosine; Xanthine; L-Isoleucine; Ethanol; Glutarate; (R)-Malate; 2-Dehydro-D-gluconate; Nitrogen; Betaine; D-Glucarate; D-Galactonate; Sodium; NH4+; Cadmium; Allantoin; 1,5-Gluconolactone; (R,R)-Butane-2,3-diol; 5'-Deoxyadenosine; Myristic acid; Phosphonate; gamma-butyrobetaine; Biomass; Acetylated Alginate; Fe3+; Molybdate; peptide; proline betaine; Pseudomonas LPS core precursor 9 + KDO2-lipidA; Pseudomonas Common O Polysaccharide; Pseudomonas putida LPS - common antigen.